One subsystem of AGORA2 Shigella flexneri 6603 63, a genome-scale metabolic model of Shigella flexneri 6603 63, version 2.01: 1047 reactions (part 5 of 5).

847. beta-glucuronidase reaction product export Hydroxy Ropinirole, periplasmatic
   Hydroxy Ropinirole [cytosol] => Hydroxy Ropinirole [periplasm]

848. Hydroxy Ropinirole diffusion extracellular to periplasm
   Hydroxy Ropinirole [extracellular space] <=> Hydroxy Ropinirole [periplasm]

849. rosuvastatin-glucuronide diffusion extracellular to periplasm
   rosuvastatin-glucuronide [extracellular space] <=> rosuvastatin-glucuronide [periplasm]

850. Glucuronate transport in via proton symport rosuvastatin-glucuronide, periplasmatic
   H+ [periplasm] + rosuvastatin-glucuronide [periplasm] => H+ [cytosol] + rosuvastatin-glucuronide [cytosol]

851. beta-glucuronidase reaction product export rosuvastatin, periplasmatic
   rosuvastatin [cytosol] => rosuvastatin [periplasm]

852. rosuvastatin diffusion extracellular to periplasm
   rosuvastatin [extracellular space] <=> rosuvastatin [periplasm]

853. R-6-Hydroxywarfarin Glucuronate diffusion extracellular to periplasm
   R-6-Hydroxywarfarin Glucuronate [extracellular space] <=> R-6-Hydroxywarfarin Glucuronate [periplasm]

854. Glucuronate transport in via proton symport R-6-Hydroxywarfarin Glucuronate, periplasmatic
   R-6-Hydroxywarfarin Glucuronate [periplasm] + H+ [periplasm] => R-6-Hydroxywarfarin Glucuronate [cytosol] + H+ [cytosol]

855. beta-glucuronidase reaction product export R-6-Hydroxywarfarin, periplasmatic
   R-6-Hydroxywarfarin [cytosol] => R-6-Hydroxywarfarin [periplasm]

856. R-6-Hydroxywarfarin diffusion extracellular to periplasm
   R-6-Hydroxywarfarin [extracellular space] <=> R-6-Hydroxywarfarin [periplasm]

857. R-7-Hydroxy Warfarin Glucuronate diffusion extracellular to periplasm
   R-7-Hydroxy Warfarin Glucuronate [extracellular space] <=> R-7-Hydroxy Warfarin Glucuronate [periplasm]

858. Glucuronate transport in via proton symport R-7-Hydroxy Warfarin Glucuronate, periplasmatic
   R-7-Hydroxy Warfarin Glucuronate [periplasm] + H+ [periplasm] => R-7-Hydroxy Warfarin Glucuronate [cytosol] + H+ [cytosol]

859. beta-glucuronidase reaction product export R-7-Hydroxywarfarin, periplasmatic
   R-7-Hydroxywarfarin [cytosol] => R-7-Hydroxywarfarin [periplasm]

860. R-7-Hydroxywarfarin diffusion extracellular to periplasm
   R-7-Hydroxywarfarin [extracellular space] <=> R-7-Hydroxywarfarin [periplasm]

861. R-8-Hydroxywarfarin Glucuronate diffusion extracellular to periplasm
   R-8-Hydroxywarfarin Glucuronate [extracellular space] <=> R-8-Hydroxywarfarin Glucuronate [periplasm]

862. Glucuronate transport in via proton symport R-8-Hydroxywarfarin Glucuronate, periplasmatic
   R-8-Hydroxywarfarin Glucuronate [periplasm] + H+ [periplasm] => R-8-Hydroxywarfarin Glucuronate [cytosol] + H+ [cytosol]

863. beta-glucuronidase reaction product export R-8-Hydroxywarfarin, periplasmatic
   R-8-Hydroxywarfarin [cytosol] => R-8-Hydroxywarfarin [periplasm]

864. R-8-Hydroxywarfarin diffusion extracellular to periplasm
   R-8-Hydroxywarfarin [extracellular space] <=> R-8-Hydroxywarfarin [periplasm]

865. Salicin diffusion extracellular to periplasm
   Salicin [extracellular space] <=> Salicin [periplasm]

866. salicin transport via PEP:Pyr PTS, periplasmatic
   Phosphoenolpyruvate [cytosol] + Salicin [periplasm] => Pyruvate [cytosol] + Salicin 6-phosphate [cytosol]

867. D-glucitol diffusion extracellular to periplasm
   D-glucitol [extracellular space] <=> D-glucitol [periplasm]

868. D sorbitol transport via PEPPyr PTS, periplasmatic
   Phosphoenolpyruvate [cytosol] + D-glucitol [periplasm] => Pyruvate [cytosol] + D-Sorbitol 6-phosphate [cytosol]

869. beta-glucuronidase reaction product export Sb-611855 (Intermediate Of M3), periplasmatic
   Sb-611855 (Intermediate Of M3) [cytosol] => Sb-611855 (Intermediate Of M3) [periplasm]

870. Sb-611855 (Intermediate Of M3) diffusion extracellular to periplasm
   Sb-611855 (Intermediate Of M3) [extracellular space] <=> Sb-611855 (Intermediate Of M3) [periplasm]

871. beta-glucuronidase reaction product export Sb_Y (Intermediate Of M4), periplasmatic
   Sb_Y (Intermediate Of M4) [cytosol] => Sb_Y (Intermediate Of M4) [periplasm]

872. Sb_Y (Intermediate Of M4) diffusion extracellular to periplasm
   Sb_Y (Intermediate Of M4) [extracellular space] <=> Sb_Y (Intermediate Of M4) [periplasm]

873. SCH 488128 diffusion extracellular to periplasm
   SCH 488128 [extracellular space] <=> SCH 488128 [periplasm]

874. Glucuronate transport in via proton symport SCH 488128, periplasmatic
   H+ [periplasm] + SCH 488128 [periplasm] => H+ [cytosol] + SCH 488128 [cytosol]

875. SCH 57871 Glucuronide diffusion extracellular to periplasm
   SCH 57871 Glucuronide [extracellular space] <=> SCH 57871 Glucuronide [periplasm]

876. Glucuronate transport in via proton symport SCH 57871 Glucuronide, periplasmatic
   H+ [periplasm] + SCH 57871 Glucuronide [periplasm] => H+ [cytosol] + SCH 57871 Glucuronide [cytosol]

877. beta-glucuronidase reaction product export SCH 57871, periplasmatic
   SCH 57871 [cytosol] => SCH 57871 [periplasm]

878. SCH 57871 diffusion extracellular to periplasm
   SCH 57871 [extracellular space] <=> SCH 57871 [periplasm]

879. selenite diffusion extracellular to periplasm
   selenite [extracellular space] <=> selenite [periplasm]

880. selenate diffusion extracellular to periplasm
   selenate [extracellular space] <=> selenate [periplasm]

881. D-serine diffusion extracellular to periplasm
   D-serine [extracellular space] <=> D-serine [periplasm]

882. d_Serine transport via proton symport, periplasmatic
   H+ [periplasm] + D-serine [periplasm] <=> H+ [cytosol] + D-serine [cytosol]

883. L-serine diffusion extracellular to periplasm
   L-serine [extracellular space] <=> L-serine [periplasm]

884. Major Facilitator (Mfs) Tcdb:2.A.18.8.1, periplasmatic
   H+ [periplasm] + L-serine [periplasm] => H+ [cytosol] + L-serine [cytosol]

885. Major Facilitator (Mfs) Tcdb:2.A.1.44.1, periplasmatic
   L-serine [periplasm] <=> L-serine [cytosol]

886. Nw 1689 Acyl Glucuronide diffusion extracellular to periplasm
   Nw 1689 Acyl Glucuronide [extracellular space] <=> Nw 1689 Acyl Glucuronide [periplasm]

887. Glucuronate transport in via proton symport Nw 1689 Acyl Glucuronide, periplasmatic
   H+ [periplasm] + Nw 1689 Acyl Glucuronide [periplasm] => H+ [cytosol] + Nw 1689 Acyl Glucuronide [cytosol]

888. beta-glucuronidase reaction product export Nw 1689 (N-Dealkylated Safinamide), periplasmatic
   Nw 1689 (N-Dealkylated Safinamide) [cytosol] => Nw 1689 (N-Dealkylated Safinamide) [periplasm]

889. Nw 1689 (N-Dealkylated Safinamide) diffusion extracellular to periplasm
   Nw 1689 (N-Dealkylated Safinamide) [extracellular space] <=> Nw 1689 (N-Dealkylated Safinamide) [periplasm]

890. Sulfathiazole Glucuronide diffusion extracellular to periplasm
   Sulfathiazole Glucuronide [extracellular space] <=> Sulfathiazole Glucuronide [periplasm]

891. Glucuronate transport in via proton symport Sulfathiazole Glucuronide, periplasmatic
   H+ [periplasm] + Sulfathiazole Glucuronide [periplasm] => H+ [cytosol] + Sulfathiazole Glucuronide [cytosol]

892. beta-glucuronidase reaction product export Sulfathiazole, periplasmatic
   Sulfathiazole [cytosol] => Sulfathiazole [periplasm]

893. Sulfathiazole diffusion extracellular to periplasm
   Sulfathiazole [extracellular space] <=> Sulfathiazole [periplasm]

894. Siroheme diffusion extracellular to periplasm
   Siroheme [extracellular space] <=> Siroheme [periplasm]

895. Siroheme transport via ABC system, periplasmatic
   ATP [cytosol] + H2O [cytosol] + Siroheme [periplasm] => ADP [cytosol] + H+ [cytosol] + phosphate [cytosol] + Siroheme [cytosol]

896. simvastatin-acyl-glucuronide diffusion extracellular to periplasm
   simvastatin-acyl-glucuronide [extracellular space] <=> simvastatin-acyl-glucuronide [periplasm]

897. Glucuronate transport in via proton symport simvastatin-acyl-glucuronide, periplasmatic
   H+ [periplasm] + simvastatin-acyl-glucuronide [periplasm] => H+ [cytosol] + simvastatin-acyl-glucuronide [cytosol]

898. 2-Sulfamoylacetylphenol Glucuronide diffusion extracellular to periplasm
   2-Sulfamoylacetylphenol Glucuronide [extracellular space] <=> 2-Sulfamoylacetylphenol Glucuronide [periplasm]

899. Glucuronate transport in via proton symport 2-Sulfamoylacetylphenol Glucuronide, periplasmatic
   H+ [periplasm] + 2-Sulfamoylacetylphenol Glucuronide [periplasm] => H+ [cytosol] + 2-Sulfamoylacetylphenol Glucuronide [cytosol]

900. beta-glucuronidase reaction product export 2-Sulfamoylacetylphenol, periplasmatic
   2-Sulfamoylacetylphenol [cytosol] => 2-Sulfamoylacetylphenol [periplasm]

901. 2-Sulfamoylacetylphenol diffusion extracellular to periplasm
   2-Sulfamoylacetylphenol [extracellular space] <=> 2-Sulfamoylacetylphenol [periplasm]

902. beta-glucuronidase reaction product export simvastatin dihydroxy acid form, periplasmatic
   simvastatin dihydroxy acid form [cytosol] => simvastatin dihydroxy acid form [periplasm]

903. simvastatin dihydroxy acid form diffusion extracellular to periplasm
   simvastatin dihydroxy acid form [extracellular space] <=> simvastatin dihydroxy acid form [periplasm]

904. SN38 glucuronide diffusion extracellular to periplasm
   SN38 glucuronide [extracellular space] <=> SN38 glucuronide [periplasm]

905. Glucuronate transport in via proton symport SN38 glucuronide, periplasmatic
   H+ [periplasm] + SN38 glucuronide [periplasm] => H+ [cytosol] + SN38 glucuronide [cytosol]

906. beta-glucuronidase reaction product export SN-38 (active metabolite of irinotecan), periplasmatic
   SN-38 [cytosol] => SN-38 [periplasm]

907. SN-38 diffusion extracellular to periplasm
   SN-38 [extracellular space] <=> SN-38 [periplasm]

908. sulfate diffusion extracellular to periplasm
   sulfate [extracellular space] <=> sulfate [periplasm]

909. sulfate transport via ABC system, periplasmatic, EC 3.6.3.25
   ATP [cytosol] + H2O [cytosol] + sulfate [periplasm] => ADP [cytosol] + H+ [cytosol] + phosphate [cytosol] + sulfate [cytosol]

910. Spermidine diffusion extracellular to periplasm
   Spermidine [extracellular space] <=> Spermidine [periplasm]

911. spermidine transport via ABC system, periplasmatic, EC 3.6.3.31
   ATP [cytosol] + H2O [cytosol] + Spermidine [periplasm] => ADP [cytosol] + H+ [cytosol] + phosphate [cytosol] + Spermidine [cytosol]

912. Sulfinpyrazone Glucuronide diffusion extracellular to periplasm
   Sulfinpyrazone Glucuronide [extracellular space] <=> Sulfinpyrazone Glucuronide [periplasm]

913. Glucuronate transport in via proton symport Sulfinpyrazone Glucuronide, periplasmatic
   H+ [periplasm] + Sulfinpyrazone Glucuronide [periplasm] => H+ [cytosol] + Sulfinpyrazone Glucuronide [cytosol]

914. Sulfinpyrazone Sulfone Glucuronide diffusion extracellular to periplasm
   Sulfinpyrazone Sulfone Glucuronide [extracellular space] <=> Sulfinpyrazone Sulfone Glucuronide [periplasm]

915. Glucuronate transport in via proton symport Sulfinpyrazone Sulfone Glucuronide, periplasmatic
   H+ [periplasm] + Sulfinpyrazone Sulfone Glucuronide [periplasm] => H+ [cytosol] + Sulfinpyrazone Sulfone Glucuronide [cytosol]

916. beta-glucuronidase reaction product export Sulfinpyrazone Sulfone, periplasmatic
   Sulfinpyrazone Sulfone [cytosol] => Sulfinpyrazone Sulfone [periplasm]

917. Sulfinpyrazone Sulfone diffusion extracellular to periplasm
   Sulfinpyrazone Sulfone [extracellular space] <=> Sulfinpyrazone Sulfone [periplasm]

918. beta-glucuronidase reaction product export Sulfinpyrazone, periplasmatic
   Sulfinpyrazone [cytosol] => Sulfinpyrazone [periplasm]

919. Sulfinpyrazone diffusion extracellular to periplasm
   Sulfinpyrazone [extracellular space] <=> Sulfinpyrazone [periplasm]

920. Sitagliptin M3 (Ether Glucuronide Conjugate Of A Hydroxylated Derivative) diffusion extracellular to periplasm
   Sitagliptin M3 (Ether Glucuronide Conjugate Of A Hydroxylated Derivative) [extracellular space] <=> Sitagliptin M3 (Ether Glucuronide Conjugate Of A Hydroxylated Derivative) [periplasm]

921. Glucuronate transport in via proton symport Sitagliptin M3 (Ether Glucuronide Conjugate Of A Hydroxylated Derivative), periplasm... <Preview truncated at 128 characters>
   H+ [periplasm] + Sitagliptin M3 (Ether Glucuronide Conjugate Of A Hydroxylated Derivative) [periplasm] => H+ [cytosol] + Sitagliptin M3 (Ether Glucuronide Conjugate Of A Hydroxylated Derivative) [cytosol]

922. Sitagliptin M4 (N-Carbomyl Glucuronide Conjugate) diffusion extracellular to periplasm
   Sitagliptin M4 (N-Carbomyl Glucuronide Conjugate) [extracellular space] <=> Sitagliptin M4 (N-Carbomyl Glucuronide Conjugate) [periplasm]

923. Glucuronate transport in via proton symport Sitagliptin M4 (N-Carbomyl Glucuronide Conjugate), periplasmatic
   H+ [periplasm] + Sitagliptin M4 (N-Carbomyl Glucuronide Conjugate) [periplasm] => H+ [cytosol] + Sitagliptin M4 (N-Carbomyl Glucuronide Conjugate) [cytosol]

924. beta-glucuronidase reaction product export Sitagliptin, periplasmatic
   Sitagliptin [cytosol] => Sitagliptin [periplasm]

925. Sitagliptin diffusion extracellular to periplasm
   Sitagliptin [extracellular space] <=> Sitagliptin [periplasm]

926. Sucrose diffusion extracellular to periplasm
   Sucrose [extracellular space] <=> Sucrose [periplasm]

927. sucrose transport via PEP:Pyr PTS, periplasmatic
   Phosphoenolpyruvate [cytosol] + Sucrose [periplasm] => Pyruvate [cytosol] + Sucrose 6-phosphate [cytosol]

928. sulfoacetate diffusion extracellular to periplasm
   sulfoacetate [extracellular space] <=> sulfoacetate [periplasm]

929. sulfoacetate transport via ABC system, periplasmatic
   ATP [cytosol] + H2O [cytosol] + sulfoacetate [periplasm] => ADP [cytosol] + H+ [cytosol] + phosphate [cytosol] + sulfoacetate [cytosol]

930. S-4-Hydroxywarfarin Glucuronate diffusion extracellular to periplasm
   S-4-Hydroxywarfarin Glucuronate [extracellular space] <=> S-4-Hydroxywarfarin Glucuronate [periplasm]

931. Glucuronate transport in via proton symport S-4-Hydroxywarfarin Glucuronate, periplasmatic
   S-4-Hydroxywarfarin Glucuronate [periplasm] + H+ [periplasm] => S-4-Hydroxywarfarin Glucuronate [cytosol] + H+ [cytosol]

932. beta-glucuronidase reaction product export S-4-Hydroxywarfarin, periplasmatic
   S-4-Hydroxywarfarin [cytosol] => S-4-Hydroxywarfarin [periplasm]

933. S-4-Hydroxywarfarin diffusion extracellular to periplasm
   S-4-Hydroxywarfarin [extracellular space] <=> S-4-Hydroxywarfarin [periplasm]

934. S-6-Hydroxywarfarin Glucuronate diffusion extracellular to periplasm
   S-6-Hydroxywarfarin Glucuronate [extracellular space] <=> S-6-Hydroxywarfarin Glucuronate [periplasm]

935. Glucuronate transport in via proton symport S-6-Hydroxywarfarin Glucuronate, periplasmatic
   S-6-Hydroxywarfarin Glucuronate [periplasm] + H+ [periplasm] => S-6-Hydroxywarfarin Glucuronate [cytosol] + H+ [cytosol]

936. beta-glucuronidase reaction product export S-6-Hydroxywarfarin, periplasmatic
   S-6-Hydroxywarfarin [cytosol] => S-6-Hydroxywarfarin [periplasm]

937. S-6-Hydroxywarfarin diffusion extracellular to periplasm
   S-6-Hydroxywarfarin [extracellular space] <=> S-6-Hydroxywarfarin [periplasm]

938. N-(2-Methyl-3-Chlorophenyl)-Anthranilic Acid diffusion extracellular to periplasm
   N-(2-Methyl-3-Chlorophenyl)-Anthranilic Acid [extracellular space] <=> N-(2-Methyl-3-Chlorophenyl)-Anthranilic Acid [periplasm]

939. Glucuronate transport in via proton symport N-(2-Methyl-3-Chlorophenyl)-Anthranilic Acid, periplasmatic
   H+ [periplasm] + N-(2-Methyl-3-Chlorophenyl)-Anthranilic Acid [periplasm] => H+ [cytosol] + N-(2-Methyl-3-Chlorophenyl)-Anthranilic Acid [cytosol]

940. Taurine diffusion extracellular to periplasm
   Taurine [extracellular space] <=> Taurine [periplasm]

941. taurine transport via ABC system, periplasmatic, EC 3.6.3.36
   ATP [cytosol] + H2O [cytosol] + Taurine [periplasm] => ADP [cytosol] + H+ [cytosol] + phosphate [cytosol] + Taurine [cytosol]

942. Troglitazone Glucuronide diffusion extracellular to periplasm
   Troglitazone Glucuronide [extracellular space] <=> Troglitazone Glucuronide [periplasm]

943. Glucuronate transport in via proton symport Troglitazone Glucuronide, periplasmatic
   H+ [periplasm] + Troglitazone Glucuronide [periplasm] => H+ [cytosol] + Troglitazone Glucuronide [cytosol]

944. beta-glucuronidase reaction product export Troglitazone, periplasmatic
   Troglitazone [cytosol] => Troglitazone [periplasm]

945. Troglitazone diffusion extracellular to periplasm
   Troglitazone [extracellular space] <=> Troglitazone [periplasm]

946. Thiamin diffusion extracellular to periplasm
   Thiamin [extracellular space] <=> Thiamin [periplasm]

947. thiamine transport via ABC system, periplasmatic
   ATP [cytosol] + H2O [cytosol] + Thiamin [periplasm] => ADP [cytosol] + H+ [cytosol] + phosphate [cytosol] + Thiamin [cytosol]

948. L-threonine diffusion extracellular to periplasm
   L-threonine [extracellular space] <=> L-threonine [periplasm]

949. L-threonine reversible transport via proton symport, periplasmatic
   H+ [periplasm] + L-threonine [periplasm] <=> H+ [cytosol] + L-threonine [cytosol]

950. beta-glucuronidase reaction product export thiomethyl-sulphoxide-conjugate-acetaminophen, periplasmatic
   thiomethyl-sulphoxide-conjugate-acetaminophen [cytosol] => thiomethyl-sulphoxide-conjugate-acetaminophen [periplasm]

951. thiomethyl-sulphoxide-conjugate-acetaminophen diffusion extracellular to periplasm
   thiomethyl-sulphoxide-conjugate-acetaminophen [extracellular space] <=> thiomethyl-sulphoxide-conjugate-acetaminophen [periplasm]

952. Thymidine diffusion extracellular to periplasm
   Thymidine [extracellular space] <=> Thymidine [periplasm]

953. Thymidine Transport in via Proton Symport Reversible, periplasmatic
   H+ [periplasm] + Thymidine [periplasm] <=> H+ [cytosol] + Thymidine [cytosol]

954. Thymidine Transport in via Sodium Symport, periplasmatic
   Sodium [periplasm] + Thymidine [periplasm] => Sodium [cytosol] + Thymidine [cytosol]

955. beta-glucuronidase reaction product export Tolfenamic Acid 1A, periplasmatic
   Tolfenamic Acid 1A [cytosol] => Tolfenamic Acid 1A [periplasm]

956. Tolfenamic Acid 1A diffusion extracellular to periplasm
   Tolfenamic Acid 1A [extracellular space] <=> Tolfenamic Acid 1A [periplasm]

957. beta-glucuronidase reaction product export Tolfenamic Acid 1B, periplasmatic
   Tolfenamic Acid 1B [cytosol] => Tolfenamic Acid 1B [periplasm]

958. Tolfenamic Acid 1B diffusion extracellular to periplasm
   Tolfenamic Acid 1B [extracellular space] <=> Tolfenamic Acid 1B [periplasm]

959. beta-glucuronidase reaction product export Tolfenamic Acid 1X, periplasmatic
   Tolfenamic Acid 1X [cytosol] => Tolfenamic Acid 1X [periplasm]

960. Tolfenamic Acid 1X diffusion extracellular to periplasm
   Tolfenamic Acid 1X [extracellular space] <=> Tolfenamic Acid 1X [periplasm]

961. beta-glucuronidase reaction product export Tolfenamic Acid 2A, periplasmatic
   Tolfenamic Acid 2A [cytosol] => Tolfenamic Acid 2A [periplasm]

962. Tolfenamic Acid 2A diffusion extracellular to periplasm
   Tolfenamic Acid 2A [extracellular space] <=> Tolfenamic Acid 2A [periplasm]

963. beta-glucuronidase reaction product export Tolfenamic Acid 2, periplasmatic
   Tolfenamic Acid 2 [cytosol] => Tolfenamic Acid 2 [periplasm]

964. Tolfenamic Acid 2 diffusion extracellular to periplasm
   Tolfenamic Acid 2 [extracellular space] <=> Tolfenamic Acid 2 [periplasm]

965. beta-glucuronidase reaction product export Tolfenamic Acid 3, periplasmatic
   Tolfenamic Acid 3 [cytosol] => Tolfenamic Acid 3 [periplasm]

966. Tolfenamic Acid 3 diffusion extracellular to periplasm
   Tolfenamic Acid 3 [extracellular space] <=> Tolfenamic Acid 3 [periplasm]

967. beta-glucuronidase reaction product export Tolfenamic Acid 4, periplasmatic
   Tolfenamic Acid 4 [cytosol] => Tolfenamic Acid 4 [periplasm]

968. Tolfenamic Acid 4 diffusion extracellular to periplasm
   Tolfenamic Acid 4 [extracellular space] <=> Tolfenamic Acid 4 [periplasm]

969. N-(2-Hydroxymethyl-3-Chlorophenyl)-Anthranilic Acid  diffusion extracellular to periplasm
   N-(2-Hydroxymethyl-3-Chlorophenyl)-Anthranilic Acid [extracellular space] <=> N-(2-Hydroxymethyl-3-Chlorophenyl)-Anthranilic Acid [periplasm]

970. Glucuronate transport in via proton symport N-(2-Hydroxymethyl-3-Chlorophenyl)-Anthranilic Acid, periplasmatic
   H+ [periplasm] + N-(2-Hydroxymethyl-3-Chlorophenyl)-Anthranilic Acid [periplasm] => H+ [cytosol] + N-(2-Hydroxymethyl-3-Chlorophenyl)-Anthranilic Acid [cytosol]

971. N-(2-Hydroxymethyl-3-Chloro-4-Hydroxyphenyl)-Anthranilic Acid  diffusion extracellular to periplasm
   N-(2-Hydroxymethyl-3-Chloro-4-Hydroxyphenyl)-Anthranilic Acid [extracellular space] <=> N-(2-Hydroxymethyl-3-Chloro-4-Hydroxyphenyl)-Anthranilic Acid [periplasm]

972. Glucuronate transport in via proton symport N-(2-Hydroxymethyl-3-Chloro-4-Hydroxyphenyl)-Anthranilic Acid, periplasmatic
   H+ [periplasm] + N-(2-Hydroxymethyl-3-Chloro-4-Hydroxyphenyl)-Anthranilic Acid [periplasm] => H+ [cytosol] + N-(2-Hydroxymethyl-3-Chloro-4-Hydroxyphenyl)-Anthranilic Acid [cytosol]

973. N-(2-Formyl-3-Chlorophenyl) Anthranilic Acid  diffusion extracellular to periplasm
   N-(2-Formyl-3-Chlorophenyl) Anthranilic Acid [extracellular space] <=> N-(2-Formyl-3-Chlorophenyl) Anthranilic Acid [periplasm]

974. Glucuronate transport in via proton symport N-(2-Formyl-3-Chlorophenyl) Anthranilic Acid, periplasmatic
   H+ [periplasm] + N-(2-Formyl-3-Chlorophenyl) Anthranilic Acid [periplasm] => H+ [cytosol] + N-(2-Formyl-3-Chlorophenyl) Anthranilic Acid [cytosol]

975. Tolfenamic Acid M4A diffusion extracellular to periplasm
   Tolfenamic Acid M4A [extracellular space] <=> Tolfenamic Acid M4A [periplasm]

976. Glucuronate transport in via proton symport Tolfenamic Acid M4A, periplasmatic
   H+ [periplasm] + Tolfenamic Acid M4A [periplasm] => H+ [cytosol] + Tolfenamic Acid M4A [cytosol]

977. N-(2-Methyl-3- Chloro-4-Hydroxyphenyl)-Anthranilic Acid  diffusion extracellular to periplasm
   N-(2-Methyl-3- Chloro-4-Hydroxyphenyl)-Anthranilic Acid [extracellular space] <=> N-(2-Methyl-3- Chloro-4-Hydroxyphenyl)-Anthranilic Acid [periplasm]

978. Glucuronate transport in via proton symport N-(2-Methyl-3- Chloro-4-Hydroxyphenyl)-Anthranilic Acid, periplasmatic
   H+ [periplasm] + N-(2-Methyl-3- Chloro-4-Hydroxyphenyl)-Anthranilic Acid [periplasm] => H+ [cytosol] + N-(2-Methyl-3- Chloro-4-Hydroxyphenyl)-Anthranilic Acid [cytosol]

979. Tolfenamic Acid M5A diffusion extracellular to periplasm
   Tolfenamic Acid M5A [extracellular space] <=> Tolfenamic Acid M5A [periplasm]

980. Glucuronate transport in via proton symport Tolfenamic Acid M5A, periplasmatic
   H+ [periplasm] + Tolfenamic Acid M5A [periplasm] => H+ [cytosol] + Tolfenamic Acid M5A [cytosol]

981. Tolfenamic Acid M5B diffusion extracellular to periplasm
   Tolfenamic Acid M5B [extracellular space] <=> Tolfenamic Acid M5B [periplasm]

982. Glucuronate transport in via proton symport Tolfenamic Acid M5B, periplasmatic
   H+ [periplasm] + Tolfenamic Acid M5B [periplasm] => H+ [cytosol] + Tolfenamic Acid M5B [cytosol]

983. N-(2-Methyl-3-Chloro-5-Hydroxyphenyl)-Anthranilic Acid  diffusion extracellular to periplasm
   N-(2-Methyl-3-Chloro-5-Hydroxyphenyl)-Anthranilic Acid [extracellular space] <=> N-(2-Methyl-3-Chloro-5-Hydroxyphenyl)-Anthranilic Acid [periplasm]

984. Glucuronate transport in via proton symport N-(2-Methyl-3-Chloro-5-Hydroxyphenyl)-Anthranilic Acid, periplasmatic
   H+ [periplasm] + N-(2-Methyl-3-Chloro-5-Hydroxyphenyl)-Anthranilic Acid [periplasm] => H+ [cytosol] + N-(2-Methyl-3-Chloro-5-Hydroxyphenyl)-Anthranilic Acid [cytosol]

985. beta-glucuronidase reaction product export N-(2-Methyl-3-Chloro-5-Hydroxyphenyl)-Anthranilic Acid, periplasmatic
   N-(2-Methyl-3-Chloro-5-Hydroxyphenyl)-Anthranilic Acid [cytosol] => N-(2-Methyl-3-Chloro-5-Hydroxyphenyl)-Anthranilic Acid [periplasm]

986. N-(2-Carboxy-3-Chlorophenyl)-Anthranilic Acid  diffusion extracellular to periplasm
   N-(2-Carboxy-3-Chlorophenyl)-Anthranilic Acid [extracellular space] <=> N-(2-Carboxy-3-Chlorophenyl)-Anthranilic Acid [periplasm]

987. Glucuronate transport in via proton symport N-(2-Carboxy-3-Chlorophenyl)-Anthranilic Acid, periplasmatic
   H+ [periplasm] + N-(2-Carboxy-3-Chlorophenyl)-Anthranilic Acid [periplasm] => H+ [cytosol] + N-(2-Carboxy-3-Chlorophenyl)-Anthranilic Acid [cytosol]

988. N-(2-Methyl-3-Chloro-4-Metoxyphenyl)-Anthranilic Acid  diffusion extracellular to periplasm
   N-(2-Methyl-3-Chloro-4-Metoxyphenyl)-Anthranilic Acid [extracellular space] <=> N-(2-Methyl-3-Chloro-4-Metoxyphenyl)-Anthranilic Acid [periplasm]

989. Glucuronate transport in via proton symport N-(2-Methyl-3-Chloro-4-Metoxyphenyl)-Anthranilic Acid, periplasmatic
   H+ [periplasm] + N-(2-Methyl-3-Chloro-4-Metoxyphenyl)-Anthranilic Acid [periplasm] => H+ [cytosol] + N-(2-Methyl-3-Chloro-4-Metoxyphenyl)-Anthranilic Acid [cytosol]

990. beta-glucuronidase reaction product export Tolfenamic Acid, periplasmatic
   Tolfenamic Acid [cytosol] => Tolfenamic Acid [periplasm]

991. Tolfenamic Acid diffusion extracellular to periplasm
   Tolfenamic Acid [extracellular space] <=> Tolfenamic Acid [periplasm]

992. Telmisartan Glucuronide diffusion extracellular to periplasm
   Telmisartan Glucuronide [extracellular space] <=> Telmisartan Glucuronide [periplasm]

993. Glucuronate transport in via proton symport Telmisartan Glucuronide, periplasmatic
   H+ [periplasm] + Telmisartan Glucuronide [periplasm] => H+ [cytosol] + Telmisartan Glucuronide [cytosol]

994. beta-glucuronidase reaction product export Telmisartan, periplasmatic
   Telmisartan [cytosol] => Telmisartan [periplasm]

995. Telmisartan diffusion extracellular to periplasm
   Telmisartan [extracellular space] <=> Telmisartan [periplasm]

996. beta-glucuronidase reaction product export thiomethyl-conjugate-acetaminophen, periplasmatic
   thiomethyl-conjugate-acetaminophen [cytosol] => thiomethyl-conjugate-acetaminophen [periplasm]

997. thiomethyl-conjugate-acetaminophen diffusion extracellular to periplasm
   thiomethyl-conjugate-acetaminophen [extracellular space] <=> thiomethyl-conjugate-acetaminophen [periplasm]

998. Trimethylamine N-oxide diffusion extracellular to periplasm
   Trimethylamine N-oxide [extracellular space] <=> Trimethylamine N-oxide [periplasm]

999. trimethylamine diffusion extracellular to periplasm
   trimethylamine [extracellular space] <=> trimethylamine [periplasm]

1000. Tolcapone N-Acetyl Amino Glucuronide diffusion extracellular to periplasm
   Tolcapone N-Acetyl Amino Glucuronide [extracellular space] <=> Tolcapone N-Acetyl Amino Glucuronide [periplasm]

1001. Glucuronate transport in via proton symport Tolcapone N-Acetyl Amino Glucuronide, periplasmatic
   H+ [periplasm] + Tolcapone N-Acetyl Amino Glucuronide [periplasm] => H+ [cytosol] + Tolcapone N-Acetyl Amino Glucuronide [cytosol]

1002. beta-glucuronidase reaction product export Tolcapone N-Acetyl Amino Metabolite, periplasmatic
   Tolcapone N-Acetyl Amino Metabolite [cytosol] => Tolcapone N-Acetyl Amino Metabolite [periplasm]

1003. Tolcapone N-Acetyl Amino Metabolite diffusion extracellular to periplasm
   Tolcapone N-Acetyl Amino Metabolite [extracellular space] <=> Tolcapone N-Acetyl Amino Metabolite [periplasm]

1004. Tolcapone Amine Glucuronide diffusion extracellular to periplasm
   Tolcapone Amine Glucuronide [extracellular space] <=> Tolcapone Amine Glucuronide [periplasm]

1005. Glucuronate transport in via proton symport Tolcapone Amine Glucuronide, periplasmatic
   H+ [periplasm] + Tolcapone Amine Glucuronide [periplasm] => H+ [cytosol] + Tolcapone Amine Glucuronide [cytosol]

1006. beta-glucuronidase reaction product export Tolcapone Amine Derivative, periplasmatic
   Tolcapone Amine Derivative [cytosol] => Tolcapone Amine Derivative [periplasm]

1007. Tolcapone Amine Derivative diffusion extracellular to periplasm
   Tolcapone Amine Derivative [extracellular space] <=> Tolcapone Amine Derivative [periplasm]

1008. Tolcapone 3-Beta-D-Glucuronide diffusion extracellular to periplasm
   Tolcapone 3-Beta-D-Glucuronide [extracellular space] <=> Tolcapone 3-Beta-D-Glucuronide [periplasm]

1009. Glucuronate transport in via proton symport Tolcapone 3-Beta-D-Glucuronide, periplasmatic
   H+ [periplasm] + Tolcapone 3-Beta-D-Glucuronide [periplasm] => H+ [cytosol] + Tolcapone 3-Beta-D-Glucuronide [cytosol]

1010. beta-glucuronidase reaction product export Tolcapone?Ñ?è, periplasmatic
   Tolcapone [cytosol] => Tolcapone [periplasm]

1011. Tolcapone?Ñ?è diffusion extracellular to periplasm
   Tolcapone [extracellular space] <=> Tolcapone [periplasm]

1012. beta-glucuronidase reaction product export Tempol Hydroxylamine, periplasmatic
   Tempol Hydroxylamine [cytosol] => Tempol Hydroxylamine [periplasm]

1013. Tempol Hydroxylamine diffusion extracellular to periplasm
   Tempol Hydroxylamine [extracellular space] <=> Tempol Hydroxylamine [periplasm]

1014. Tempol 1-O-Glucuronide And 4-O-Glucoside diffusion extracellular to periplasm
   Tempol 1-O-Glucuronide And 4-O-Glucoside [extracellular space] <=> Tempol 1-O-Glucuronide And 4-O-Glucoside [periplasm]

1015. Glucuronate transport in via proton symport Tempol 1-O-Glucuronide And 4-O-Glucoside, periplasmatic
   H+ [periplasm] + Tempol 1-O-Glucuronide And 4-O-Glucoside [periplasm] => H+ [cytosol] + Tempol 1-O-Glucuronide And 4-O-Glucoside [cytosol]

1016. Tempol 4-O-Glucuronide diffusion extracellular to periplasm
   Tempol 4-O-Glucuronide [extracellular space] <=> Tempol 4-O-Glucuronide [periplasm]

1017. Glucuronate transport in via proton symport Tempol 4-O-Glucuronide, periplasmatic
   H+ [periplasm] + Tempol 4-O-Glucuronide [periplasm] => H+ [cytosol] + Tempol 4-O-Glucuronide [cytosol]

1018. beta-glucuronidase reaction product export Tempol 4-O-Glucoside, periplasmatic
   Tempol 4-O-Glucoside [cytosol] => Tempol 4-O-Glucoside [periplasm]

1019. Tempol 4-O-Glucoside diffusion extracellular to periplasm
   Tempol 4-O-Glucoside [extracellular space] <=> Tempol 4-O-Glucoside [periplasm]

1020. Trehalose diffusion extracellular to periplasm
   Trehalose [extracellular space] <=> Trehalose [periplasm]

1021. trehalose transport via PEP:Pyr PTS, periplasmatic, EC 2.7.1.69
   Phosphoenolpyruvate [cytosol] + Trehalose [periplasm] => Pyruvate [cytosol] + alpha,alpha-Trehalose 6-phosphate [cytosol]

1022. L-tryptophan diffusion extracellular to periplasm
   L-tryptophan [extracellular space] <=> L-tryptophan [periplasm]

1023. L-tryptophan reversible transport via proton symport, periplasmatic
   H+ [periplasm] + L-tryptophan [periplasm] <=> H+ [cytosol] + L-tryptophan [cytosol]

1024. thiomethyl-sulphoxide-acetaminophen-glucuronide diffusion extracellular to periplasm
   thiomethyl-sulphoxide-acetaminophen-glucuronide [extracellular space] <=> thiomethyl-sulphoxide-acetaminophen-glucuronide [periplasm]

1025. Glucuronate transport in via proton symport thiomethyl-sulphoxide-acetaminophen-glucuronide, periplasmatic
   H+ [periplasm] + thiomethyl-sulphoxide-acetaminophen-glucuronide [periplasm] => H+ [cytosol] + thiomethyl-sulphoxide-acetaminophen-glucuronide [cytosol]

1026. thiosulfate(2-) diffusion extracellular to periplasm
   thiosulfate(2-) [extracellular space] <=> thiosulfate(2-) [periplasm]

1027. thiosulfate transport via ABC system, periplasmatic, EC 3.6.3.25
   ATP [cytosol] + H2O [cytosol] + thiosulfate(2-) [periplasm] => ADP [cytosol] + H+ [cytosol] + phosphate [cytosol] + thiosulfate(2-) [cytosol]

1028. tetradecanoate (n-C14:0) diffusion extracellular to periplasm
   tetradecanoate (n-C14:0) [extracellular space] <=> tetradecanoate (n-C14:0) [periplasm]

1029. Tetradecanoate transport via proton symport, periplasmatic
   H+ [periplasm] + tetradecanoate (n-C14:0) [periplasm] => H+ [cytosol] + tetradecanoate (n-C14:0) [cytosol]

1030. L-tyrosine diffusion extracellular to periplasm
   L-tyrosine [extracellular space] <=> L-tyrosine [periplasm]

1031. L-tyrosine reversible transport via proton symport, periplasmatic
   H+ [periplasm] + L-tyrosine [periplasm] <=> H+ [cytosol] + L-tyrosine [cytosol]

1032. uracil diffusion extracellular to periplasm
   uracil [extracellular space] <=> uracil [periplasm]

1033. uracil transport in via proton symport, periplasmatic
   H+ [periplasm] + uracil [periplasm] => H+ [cytosol] + uracil [cytosol]

1034. Uridine diffusion extracellular to periplasm
   Uridine [extracellular space] <=> Uridine [periplasm]

1035. Uridine Transport in via Proton Symport Reversible, periplasmatic
   H+ [periplasm] + Uridine [periplasm] <=> H+ [cytosol] + Uridine [cytosol]

1036. Uridine Transport in via Sodium Symport, periplasmatic
   Sodium [periplasm] + Uridine [periplasm] => Sodium [cytosol] + Uridine [cytosol]

1037. L-valine diffusion extracellular to periplasm
   L-valine [extracellular space] <=> L-valine [periplasm]

1038. L-valine transport via ABC system, periplasmatic
   ATP [cytosol] + H2O [cytosol] + L-valine [periplasm] => ADP [cytosol] + H+ [cytosol] + phosphate [cytosol] + L-valine [cytosol]

1039. L-valine reversible transport via proton symport, periplasmatic
   H+ [periplasm] + L-valine [periplasm] <=> H+ [cytosol] + L-valine [cytosol]

1040. L-Valine Transport in via Sodium Symport, periplasmatic
   Sodium [periplasm] + L-valine [periplasm] => Sodium [cytosol] + L-valine [cytosol]

1041. Xanthine diffusion extracellular to periplasm
   Xanthine [extracellular space] <=> Xanthine [periplasm]

1042. xanthine transport in via proton symport, periplasmatic
   H+ [periplasm] + Xanthine [periplasm] => H+ [cytosol] + Xanthine [cytosol]

1043. aldehydo-D-xylose diffusion extracellular to periplasm
   aldehydo-D-xylose [extracellular space] <=> aldehydo-D-xylose [periplasm]

1044. D-xylose transport via ABC system, periplasmatic
   ATP [cytosol] + H2O [cytosol] + aldehydo-D-xylose [periplasm] => ADP [cytosol] + H+ [cytosol] + phosphate [cytosol] + aldehydo-D-xylose [cytosol]

1045. D-Xylose Reversible Transport, periplasmatic
   aldehydo-D-xylose [periplasm] <=> aldehydo-D-xylose [cytosol]

1046. Zinc diffusion extracellular to periplasm
   Zinc [extracellular space] <=> Zinc [periplasm]

1047. zinc transport via ABC system, periplasmatic, EC 3.6.3.5
   ATP [cytosol] + H2O [cytosol] + Zinc [periplasm] => ADP [cytosol] + H+ [cytosol] + phosphate [cytosol] + Zinc [cytosol]

Subsystem: Transport, periplasmatic